One subsystem of 495.31 (emmamglass/PATHGENN), a genome-scale metabolic model of Neisseria elongata: 9 reactions and 7 genes.
The model file names no subsystems; reactions are grouped by the subsystem or pathway that their identifiers have in BiGG, VMH, KEGG or MetaCyc, so a group may be only a fragment of its pathway.
Identifiers like nel:NELON_00475 are KEGG genes, often of other species, which seem to stand in for this genome's matching genes.

reaction | equation | compartment | EC | gene rule | PMID
NAD-dependent threonine 4-phosphate dehydrogenase | 4-(Phosphonooxy)-threonine + NAD ⇌ 2-Amino-3-oxo-4-phosphonooxybutyrate + NADH + H+ | cytosol | 1.1.1.262 | nel:NELON_00475 | -
rxn05116 | H+ + 2-Amino-3-oxo-4-phosphonooxybutyrate → 3-Amino-2-oxopropyl phosphate + CO2 | cytosol | - | nel:NELON_00475 | -
pyridoxine 5'-phosphate synthase | 3-Amino-2-oxopropyl phosphate + 1-deoxy-D-xylulose5-phosphate → Pyridoxine phosphate + 2 H2O + Phosphate + H+ | cytosol | 2.6.99.2 | ctt:CtCNB1_0984 or nel:NELON_07220 | -
1.4.3.5 (Plastidal) | O2 + Pyridoxine phosphate → Pyridoxal phosphate + H2O2 | cytosol | 1.4.3.5 | mpli:E1742_13285 or nel:NELON_03725 | -
1.4.3.5 (Plastidal) | Pyridoxamine phosphate + H2O + O2 → NH3 + Pyridoxal phosphate + H2O2 | cytosol | 1.4.3.5 | mpli:E1742_13285 or nel:NELON_03725 | -
Pyridoxine:oxygen oxidoreductase (deaminating) | Pyridoxol + O2 → Pyridoxal + H2O2 | cytosol | 1.1.3.12, 1.4.3.5 | mpli:E1742_13285 or nel:NELON_03725 | -
Pyridoxamine:oxygen oxidoreductase (deaminating) | PM + H2O + O2 → NH3 + H2O2 + Pyridoxal | cytosol | 1.4.3.5 | mpli:E1742_13285 or nel:NELON_03725 | -
O-Phospho-4-hydroxy-L-threonine:2-oxoglutarate aminotransferase | 4-(Phosphonooxy)-threonine + 2-Oxoglutarate ⇌ 2-Oxo-3-hydroxy-4-phosphobutanoate + L-Glutamate | cytosol | 2.6.1.52 | nel:NELON_02710 | -
O-Phospho-4-hydroxy-L-threonine phospho-lyase (adding water) | H2O + 4-(Phosphonooxy)-threonine → 4-Hydroxy-L-threonine + Phosphate | cytosol | 4.2.3.1 | nel:NELON_08190 | -

Genes: nel:NELON_00475, ctt:CtCNB1_0984, nel:NELON_07220, mpli:E1742_13285, nel:NELON_03725, nel:NELON_02710, nel:NELON_08190

Subsystem: Vitamin B6 metabolism